AGORA2 Stenotrophomonas maltophilia PML168: Glycine, serine, alanine, and threonine metabolism
Organism: Stenotrophomonas maltophilia PML168
26 reactions and 45 genes.

1. O3-acetyl-L-serine:pyrazole 1-(2-amino-2-carboxyethyl)transferase
   O-Acetyl-L-serine + Pyrazole <-> Acetate + beta-Pyrazol-1-ylalanine + H+  (cytosol)
   Genes: WP_019183338.1

2. aspartate kinase, irreversible
   L-aspartate + ATP -> 4-Phospho-L-aspartate + ADP  (cytosol)
   Genes: 1118235.3.2688.peg or 1118235.3.3278.peg or 1118235.3.625.peg

3. aspartate-semialdehyde dehydrogenase, EC 1.2.1.11
   L-Aspartate 4-semialdehyde + NADP+ + phosphate <-> 4-Phospho-L-aspartate + H+ + NADPH  (cytosol)
   Genes: 1118235.3.274_2.peg
   MetaNetX MNXR832

4. choline dehydrogenase, EC 1.1.1.-, 1.1.1.1
   Choline + NAD+ -> betaine aldehyde + H+ + NADH  (cytosol)
   Genes: (BN96_RS14235 or WP_019183732.1 or WP_019185119.1 or BN96_RS06930 or WP_019183692.1) or (WP_019183693.1 or WP_019184635.1 or WP_019183744.1 or BN96_RS06990 or WP_019185056.1 or BN96_RS08800)
   Rhea 33054; KEGG R08557; MetaNetX MNXR96697

5. betaine-aldehyde dehydrogenase, EC 1.2.1.8
   betaine aldehyde + H2O + NAD+ -> glycine betaine + 2 H+ + NADH  (cytosol)
   Genes: BN96_RS06935
   Rhea 15308; KEGG R02565; MetaNetX MNXR96237

6. betaine-aldehyde dehydrogenase, EC 1.2.1.8
   betaine aldehyde + H2O + NADP+ -> glycine betaine + 2 H+ + NADPH  (cytosol)
   Genes: BN96_RS06935
   Rhea 30070; KEGG R02566; MetaNetX MNXR96238

7. glycerate dehydrogenase, EC 1.1.1.29
   H+ + 3-hydroxypyruvate + NADH <-> D-glycerate + NAD+  (cytosol)
   Genes: BN96_RS01370 or BN96_RS01370 or BN96_RS01370
   MetaNetX MNXR2769

8. Glycerate dehydrogenase (NADP), EC 1.1.1.79, 1.1.1.81
   H+ + 3-hydroxypyruvate + NADPH <-> D-glycerate + NADP+  (cytosol)
   Genes: BN96_RS01370 or BN96_RS01370
   MetaNetX MNXR3016

9. homoserine dehydrogenase (NADH), EC 1.1.1.3
   L-homoserine + NAD+ <-> L-Aspartate 4-semialdehyde + H+ + NADH  (cytosol)
   Genes: 1118235.3.2688_1.peg or 1118235.3.625_1.peg
   MetaNetX MNXR3044

10. homoserine dehydrogenase (NADPH), EC 1.1.1.3
   L-homoserine + NADP+ <-> L-Aspartate 4-semialdehyde + H+ + NADPH  (cytosol)
   Genes: 1118235.3.2688.peg or 1118235.3.625.peg
   MetaNetX MNXR3045

11. homoserine kinase, EC 2.7.1.39
   ATP + L-homoserine -> ADP + H+ + O-phosphonato-L-homoserine(2-)  (cytosol)
   Genes: 1118235.3.624_6.peg
   Rhea 13988; KEGG R01771; MetaNetX MNXR100737

12. Threonine Synthase, EC 4.2.3.1
   H2O + O-phosphonato-L-homoserine(2-) -> phosphate + L-threonine  (cytosol)
   Genes: 1118235.3.623.peg
   KEGG R01466; MetaNetX MNXR104846

13. L-threonine dehydrogenase, EC 1.1.1.103
   NAD+ + L-threonine -> L-2-amino-3-oxobutanoic acid + H+ + NADH  (cytosol)
   Genes: 1118235.3.3429.peg
   MetaNetX MNXR69968

14. glycine C-acetyltransferase, EC 2.3.1.29
   Acetyl-CoA + Glycine <-> L-2-amino-3-oxobutanoic acid + CoA  (cytosol)
   Genes: 1118235.3.3431_4.peg
   MetaNetX MNXR69171

15. L-Threonine Deaminase, EC 4.3.1.19
   L-threonine -> 2-Oxobutanoate + Ammonium  (cytosol)
   Genes: 1118235.3.1387_1.peg or 1118235.3.2805_2.peg
   KEGG R00996; MetaNetX MNXR104714

16. O-carbamoyl-L-serine ammonia-lyase (decarboxylating; pyruvate-forming)
   H2O + H+ + O-Carbamoyl-L-serine <-> CO2 + 2 Ammonium + Pyruvate  (cytosol)
   Genes: WP_019185097.1

17. 3-Phospho-D-glycerateNAD+ 2-oxidoreductase, EC 1.1.1.95
   3-Phospho-D-glycerate + NAD+ <-> 3-phosphonatooxypyruvate(3-) + H+ + NADH  (cytosol)
   Genes: 1118235.3.3174.peg or 1118235.3.591.peg
   MetaNetX MNXR4184

18. Phosphoserine Transaminase, EC 2.6.1.52
   3-phosphonatooxypyruvate(3-) + L-glutamate -> 2-Oxoglutarate + O-Phospho-L-serine  (cytosol)
   Genes: 1118235.3.1888_2.peg
   Rhea 14332; KEGG R04173; MetaNetX MNXR103225

19. Phosphoserine Phosphatase (L-Serine), EC 3.1.3.3
   H2O + O-Phospho-L-serine -> phosphate + L-serine  (cytosol)
   Genes: 1118235.3.1793_9.peg or 1118235.3.2893_7.peg or 1118235.3.980_4.peg
   Rhea 21211; KEGG R00582; MetaNetX MNXR103260

20. L-Serine hydro-lyase (adding homocysteine)
   Hydrogen sulfide + L-serine -> L-cysteine + H2O  (cytosol)
   Genes: WP_019182592.1 or BN96_RS01030
   MetaNetX MNXR35532

21. Glycine Hydroxymethyltransferase, Reversible, EC 2.1.2.1
   L-serine + 5,6,7,8-Tetrahydrofolate <-> Glycine + H2O + 5,10-Methylenetetrahydrofolate  (cytosol)
   Genes: 1118235.3.133.peg
   Rhea 15484; KEGG R00945; MetaNetX MNXR100142

22. glycine-cleavage complex, EC 1.4.4.2
   Glycine + H+ + Lipoylprotein -> S-Aminomethyldihydrolipoylprotein + CO2  (cytosol)
   Genes: BN96_RS05595
   MetaNetX MNXR55549

23. glycine cleavage complex, EC 2.1.2.10
   S-Aminomethyldihydrolipoylprotein + 5,6,7,8-Tetrahydrofolate -> Dihydrolipolprotein + 5,10-Methylenetetrahydrofolate + Ammonium  (cytosol)
   Genes: (BN96_RS14255 and BN96_RS14260) or (BN96_RS15780 or WP_019185417.1)
   MetaNetX MNXR82977

24. glycine-cleavage complex, EC 1.8.1.4
   Dihydrolipolprotein + NAD+ -> H+ + Lipoylprotein + NADH  (cytosol)
   Genes: (WP_019183627.1 or BN96_RS09855) or (BN96_RS14255 and BN96_RS05595) or (BN96_RS14255 and unknown genes
   MetaNetX MNXR2572

25. phosphoserine phosphatase (d_Serine), EC 3.1.3.3
   H2O + D-O-Phosphoserine -> phosphate + D-serine  (cytosol)
   Genes: BN96_RS09305
   MetaNetX MNXR4485

26. d_Serine deaminase, EC 4.3.1.18
   D-serine -> Ammonium + Pyruvate  (cytosol)
   Genes: BN96_RS14775
   MetaNetX MNXR84189